One subsystem of tmpcompute (MatheusAmorim7/PhysiCellHepatocito), a genome-scale metabolic model of an organism or community that the file does not name: 845 reactions (part 2 of 4).
The model file names no subsystems; reactions are grouped by the subsystem or pathway that their identifiers have in BiGG, VMH, KEGG or MetaCyc, so a group may be only a fragment of its pathway.

195. Resistance-Nodulation-Cell Division (RND) TCDB:2.A.60.1.14
   reverse-triiodthyronine(s) [ext] + HCO3-(c) [cyto] + glutathionyl-leuc4(c) [cyto] ⇌ reverse-triiodthyronine(c) [cyto] + HCO3-(s) [ext] + glutathionyl-leuc4(s) [ext]

196. Resistance-Nodulation-Cell Division (RND) TCDB:2.A.60.1.14
   reverse-triiodthyronine(s) [ext] + HCO3-(c) [cyto] + S-glutathionyl-2-4-dinitrobenzene(c) [cyto] ⇌ reverse-triiodthyronine(c) [cyto] + HCO3-(s) [ext] + S-glutathionyl-2-4-dinitrobenzene(s) [ext]

197. Resistance-Nodulation-Cell Division (RND) TCDB:2.A.60.1.14
   reverse-triiodthyronine(s) [ext] + HCO3-(c) [cyto] + S-glutathionyl-ethacrynic-acid(c) [cyto] ⇌ reverse-triiodthyronine(c) [cyto] + HCO3-(s) [ext] + S-glutathionyl-ethacrynic-acid(s) [ext]

198. Resistance-Nodulation-Cell Division (RND) TCDB:2.A.60.1.14
   prostaglandin-e2(s) [ext] + HCO3-(c) [cyto] + glutathionyl-leuc4(c) [cyto] ⇌ prostaglandin-e2(c) [cyto] + HCO3-(s) [ext] + glutathionyl-leuc4(s) [ext]

199. Resistance-Nodulation-Cell Division (RND) TCDB:2.A.60.1.14
   prostaglandin-e2(s) [ext] + HCO3-(c) [cyto] + S-glutathionyl-2-4-dinitrobenzene(c) [cyto] ⇌ prostaglandin-e2(c) [cyto] + HCO3-(s) [ext] + S-glutathionyl-2-4-dinitrobenzene(s) [ext]

200. Resistance-Nodulation-Cell Division (RND) TCDB:2.A.60.1.14
   prostaglandin-e2(s) [ext] + HCO3-(c) [cyto] + S-glutathionyl-ethacrynic-acid(c) [cyto] ⇌ prostaglandin-e2(c) [cyto] + HCO3-(s) [ext] + S-glutathionyl-ethacrynic-acid(s) [ext]

201. Resistance-Nodulation-Cell Division (RND) TCDB:2.A.60.1.5
   Arachidonate(s) [ext] + HCO3-(c) [cyto] + glutathionyl-leuc4(c) [cyto] ⇌ Arachidonate(c) [cyto] + HCO3-(s) [ext] + glutathionyl-leuc4(s) [ext]

202. Resistance-Nodulation-Cell Division (RND) TCDB:2.A.60.1.5
   Arachidonate(s) [ext] + HCO3-(c) [cyto] + S-glutathionyl-2-4-dinitrobenzene(c) [cyto] ⇌ Arachidonate(c) [cyto] + HCO3-(s) [ext] + S-glutathionyl-2-4-dinitrobenzene(s) [ext]

203. Resistance-Nodulation-Cell Division (RND) TCDB:2.A.60.1.5
   Arachidonate(s) [ext] + HCO3-(c) [cyto] + S-glutathionyl-ethacrynic-acid(c) [cyto] ⇌ Arachidonate(c) [cyto] + HCO3-(s) [ext] + S-glutathionyl-ethacrynic-acid(s) [ext]

204. Resistance-Nodulation-Cell Division (RND) TCDB:2.A.60.1.5
   Leukotriene_C4(s) [ext] + HCO3-(c) [cyto] + glutathionyl-leuc4(c) [cyto] ⇌ Leukotriene_C4(c) [cyto] + HCO3-(s) [ext] + glutathionyl-leuc4(s) [ext]

205. Resistance-Nodulation-Cell Division (RND) TCDB:2.A.60.1.5
   Leukotriene_C4(s) [ext] + HCO3-(c) [cyto] + S-glutathionyl-2-4-dinitrobenzene(c) [cyto] ⇌ Leukotriene_C4(c) [cyto] + HCO3-(s) [ext] + S-glutathionyl-2-4-dinitrobenzene(s) [ext]

206. Resistance-Nodulation-Cell Division (RND) TCDB:2.A.60.1.5
   Leukotriene_C4(s) [ext] + HCO3-(c) [cyto] + S-glutathionyl-ethacrynic-acid(c) [cyto] ⇌ Leukotriene_C4(c) [cyto] + HCO3-(s) [ext] + S-glutathionyl-ethacrynic-acid(s) [ext]

207. Resistance-Nodulation-Cell Division (RND) TCDB:2.A.60.1.5
   Estrone_3-sulfate(s) [ext] + HCO3-(c) [cyto] + glutathionyl-leuc4(c) [cyto] ⇌ Estrone_3-sulfate(c) [cyto] + HCO3-(s) [ext] + glutathionyl-leuc4(s) [ext]

208. Resistance-Nodulation-Cell Division (RND) TCDB:2.A.60.1.5
   Estrone_3-sulfate(s) [ext] + HCO3-(c) [cyto] + S-glutathionyl-2-4-dinitrobenzene(c) [cyto] ⇌ Estrone_3-sulfate(c) [cyto] + HCO3-(s) [ext] + S-glutathionyl-2-4-dinitrobenzene(s) [ext]

209. Resistance-Nodulation-Cell Division (RND) TCDB:2.A.60.1.5
   Estrone_3-sulfate(s) [ext] + HCO3-(c) [cyto] + S-glutathionyl-ethacrynic-acid(c) [cyto] ⇌ Estrone_3-sulfate(c) [cyto] + HCO3-(s) [ext] + S-glutathionyl-ethacrynic-acid(s) [ext]

210. Resistance-Nodulation-Cell Division (RND) TCDB:2.A.60.1.5
   Dehydroepiandrosterone_sulfate(s) [ext] + HCO3-(c) [cyto] + glutathionyl-leuc4(c) [cyto] ⇌ Dehydroepiandrosterone_sulfate(c) [cyto] + HCO3-(s) [ext] + glutathionyl-leuc4(s) [ext]

211. Resistance-Nodulation-Cell Division (RND) TCDB:2.A.60.1.5
   Dehydroepiandrosterone_sulfate(s) [ext] + HCO3-(c) [cyto] + S-glutathionyl-2-4-dinitrobenzene(c) [cyto] ⇌ Dehydroepiandrosterone_sulfate(c) [cyto] + HCO3-(s) [ext] + S-glutathionyl-2-4-dinitrobenzene(s) [ext]

212. Resistance-Nodulation-Cell Division (RND) TCDB:2.A.60.1.5
   Dehydroepiandrosterone_sulfate(s) [ext] + HCO3-(c) [cyto] + S-glutathionyl-ethacrynic-acid(c) [cyto] ⇌ Dehydroepiandrosterone_sulfate(c) [cyto] + HCO3-(s) [ext] + S-glutathionyl-ethacrynic-acid(s) [ext]

213. Resistance-Nodulation-Cell Division (RND) TCDB:2.A.60.1.5
   Bilirubin-bisglucuronoside(s) [ext] + HCO3-(c) [cyto] + glutathionyl-leuc4(c) [cyto] ⇌ Bilirubin-bisglucuronoside(c) [cyto] + HCO3-(s) [ext] + glutathionyl-leuc4(s) [ext]

214. Resistance-Nodulation-Cell Division (RND) TCDB:2.A.60.1.5
   Bilirubin-bisglucuronoside(s) [ext] + HCO3-(c) [cyto] + S-glutathionyl-2-4-dinitrobenzene(c) [cyto] ⇌ Bilirubin-bisglucuronoside(c) [cyto] + HCO3-(s) [ext] + S-glutathionyl-2-4-dinitrobenzene(s) [ext]

215. Resistance-Nodulation-Cell Division (RND) TCDB:2.A.60.1.5
   Bilirubin-bisglucuronoside(s) [ext] + HCO3-(c) [cyto] + S-glutathionyl-ethacrynic-acid(c) [cyto] ⇌ Bilirubin-bisglucuronoside(c) [cyto] + HCO3-(s) [ext] + S-glutathionyl-ethacrynic-acid(s) [ext]

216. Resistance-Nodulation-Cell Division (RND) TCDB:2.A.60.1.5
   LTD4(s) [ext] + HCO3-(c) [cyto] + glutathionyl-leuc4(c) [cyto] ⇌ LTD4(c) [cyto] + HCO3-(s) [ext] + glutathionyl-leuc4(s) [ext]

217. Resistance-Nodulation-Cell Division (RND) TCDB:2.A.60.1.5
   LTD4(s) [ext] + HCO3-(c) [cyto] + S-glutathionyl-2-4-dinitrobenzene(c) [cyto] ⇌ LTD4(c) [cyto] + HCO3-(s) [ext] + S-glutathionyl-2-4-dinitrobenzene(s) [ext]

218. Resistance-Nodulation-Cell Division (RND) TCDB:2.A.60.1.5
   LTD4(s) [ext] + HCO3-(c) [cyto] + S-glutathionyl-ethacrynic-acid(c) [cyto] ⇌ LTD4(c) [cyto] + HCO3-(s) [ext] + S-glutathionyl-ethacrynic-acid(s) [ext]

219. Resistance-Nodulation-Cell Division (RND) TCDB:2.A.60.1.5
   20-hydroxy-arachidonate(s) [ext] + HCO3-(c) [cyto] + glutathionyl-leuc4(c) [cyto] ⇌ 20-hydroxy-arachidonate(c) [cyto] + HCO3-(s) [ext] + glutathionyl-leuc4(s) [ext]

220. Resistance-Nodulation-Cell Division (RND) TCDB:2.A.60.1.5
   20-hydroxy-arachidonate(s) [ext] + HCO3-(c) [cyto] + S-glutathionyl-2-4-dinitrobenzene(c) [cyto] ⇌ 20-hydroxy-arachidonate(c) [cyto] + HCO3-(s) [ext] + S-glutathionyl-2-4-dinitrobenzene(s) [ext]

221. Resistance-Nodulation-Cell Division (RND) TCDB:2.A.60.1.5
   20-hydroxy-arachidonate(s) [ext] + HCO3-(c) [cyto] + S-glutathionyl-ethacrynic-acid(c) [cyto] ⇌ 20-hydroxy-arachidonate(c) [cyto] + HCO3-(s) [ext] + S-glutathionyl-ethacrynic-acid(s) [ext]

222. Resistance-Nodulation-Cell Division (RND) TCDB:2.A.60.1.5
   thromboxane-b2(s) [ext] + HCO3-(c) [cyto] + glutathionyl-leuc4(c) [cyto] ⇌ thromboxane-b2(c) [cyto] + HCO3-(s) [ext] + glutathionyl-leuc4(s) [ext]

223. Resistance-Nodulation-Cell Division (RND) TCDB:2.A.60.1.5
   thromboxane-b2(s) [ext] + HCO3-(c) [cyto] + S-glutathionyl-2-4-dinitrobenzene(c) [cyto] ⇌ thromboxane-b2(c) [cyto] + HCO3-(s) [ext] + S-glutathionyl-2-4-dinitrobenzene(s) [ext]

224. Resistance-Nodulation-Cell Division (RND) TCDB:2.A.60.1.5
   thromboxane-b2(s) [ext] + HCO3-(c) [cyto] + S-glutathionyl-ethacrynic-acid(c) [cyto] ⇌ thromboxane-b2(c) [cyto] + HCO3-(s) [ext] + S-glutathionyl-ethacrynic-acid(s) [ext]

225. Resistance-Nodulation-Cell Division (RND) TCDB:2.A.60.1.5
   leukotriene-a4(s) [ext] + HCO3-(c) [cyto] + glutathionyl-leuc4(c) [cyto] ⇌ leukotriene-a4(c) [cyto] + HCO3-(s) [ext] + glutathionyl-leuc4(s) [ext]

226. Resistance-Nodulation-Cell Division (RND) TCDB:2.A.60.1.5
   leukotriene-a4(s) [ext] + HCO3-(c) [cyto] + S-glutathionyl-2-4-dinitrobenzene(c) [cyto] ⇌ leukotriene-a4(c) [cyto] + HCO3-(s) [ext] + S-glutathionyl-2-4-dinitrobenzene(s) [ext]

227. Resistance-Nodulation-Cell Division (RND) TCDB:2.A.60.1.5
   leukotriene-a4(s) [ext] + HCO3-(c) [cyto] + S-glutathionyl-ethacrynic-acid(c) [cyto] ⇌ leukotriene-a4(c) [cyto] + HCO3-(s) [ext] + S-glutathionyl-ethacrynic-acid(s) [ext]

228. Resistance-Nodulation-Cell Division (RND) TCDB:2.A.60.1.5
   leukotriene-b4(s) [ext] + HCO3-(c) [cyto] + glutathionyl-leuc4(c) [cyto] ⇌ leukotriene-b4(c) [cyto] + HCO3-(s) [ext] + glutathionyl-leuc4(s) [ext]

229. Resistance-Nodulation-Cell Division (RND) TCDB:2.A.60.1.5
   leukotriene-b4(s) [ext] + HCO3-(c) [cyto] + S-glutathionyl-2-4-dinitrobenzene(c) [cyto] ⇌ leukotriene-b4(c) [cyto] + HCO3-(s) [ext] + S-glutathionyl-2-4-dinitrobenzene(s) [ext]

230. Resistance-Nodulation-Cell Division (RND) TCDB:2.A.60.1.5
   leukotriene-b4(s) [ext] + HCO3-(c) [cyto] + S-glutathionyl-ethacrynic-acid(c) [cyto] ⇌ leukotriene-b4(c) [cyto] + HCO3-(s) [ext] + S-glutathionyl-ethacrynic-acid(s) [ext]

231. Resistance-Nodulation-Cell Division (RND) TCDB:2.A.60.1.5
   leukotriene-e4(s) [ext] + HCO3-(c) [cyto] + glutathionyl-leuc4(c) [cyto] ⇌ leukotriene-e4(c) [cyto] + HCO3-(s) [ext] + glutathionyl-leuc4(s) [ext]

232. Resistance-Nodulation-Cell Division (RND) TCDB:2.A.60.1.5
   leukotriene-e4(s) [ext] + HCO3-(c) [cyto] + S-glutathionyl-2-4-dinitrobenzene(c) [cyto] ⇌ leukotriene-e4(c) [cyto] + HCO3-(s) [ext] + S-glutathionyl-2-4-dinitrobenzene(s) [ext]

233. Resistance-Nodulation-Cell Division (RND) TCDB:2.A.60.1.5
   leukotriene-e4(s) [ext] + HCO3-(c) [cyto] + S-glutathionyl-ethacrynic-acid(c) [cyto] ⇌ leukotriene-e4(c) [cyto] + HCO3-(s) [ext] + S-glutathionyl-ethacrynic-acid(s) [ext]

234. Resistance-Nodulation-Cell Division (RND) TCDB:2.A.60.1.5
   leukotriene-f4(s) [ext] + HCO3-(c) [cyto] + glutathionyl-leuc4(c) [cyto] ⇌ leukotriene-f4(c) [cyto] + HCO3-(s) [ext] + glutathionyl-leuc4(s) [ext]

235. Resistance-Nodulation-Cell Division (RND) TCDB:2.A.60.1.5
   leukotriene-f4(s) [ext] + HCO3-(c) [cyto] + S-glutathionyl-2-4-dinitrobenzene(c) [cyto] ⇌ leukotriene-f4(c) [cyto] + HCO3-(s) [ext] + S-glutathionyl-2-4-dinitrobenzene(s) [ext]

236. Resistance-Nodulation-Cell Division (RND) TCDB:2.A.60.1.5
   leukotriene-f4(s) [ext] + HCO3-(c) [cyto] + S-glutathionyl-ethacrynic-acid(c) [cyto] ⇌ leukotriene-f4(c) [cyto] + HCO3-(s) [ext] + S-glutathionyl-ethacrynic-acid(s) [ext]

237. Resistance-Nodulation-Cell Division (RND) TCDB:2.A.60.1.5
   Bilirubin-monoglucuronoside(s) [ext] + HCO3-(c) [cyto] + glutathionyl-leuc4(c) [cyto] ⇌ Bilirubin-monoglucuronoside(c) [cyto] + HCO3-(s) [ext] + glutathionyl-leuc4(s) [ext]

238. Resistance-Nodulation-Cell Division (RND) TCDB:2.A.60.1.5
   Bilirubin-monoglucuronoside(s) [ext] + HCO3-(c) [cyto] + S-glutathionyl-2-4-dinitrobenzene(c) [cyto] ⇌ Bilirubin-monoglucuronoside(c) [cyto] + HCO3-(s) [ext] + S-glutathionyl-2-4-dinitrobenzene(s) [ext]

239. Resistance-Nodulation-Cell Division (RND) TCDB:2.A.60.1.5
   Bilirubin-monoglucuronoside(s) [ext] + HCO3-(c) [cyto] + S-glutathionyl-ethacrynic-acid(c) [cyto] ⇌ Bilirubin-monoglucuronoside(c) [cyto] + HCO3-(s) [ext] + S-glutathionyl-ethacrynic-acid(s) [ext]

240. Resistance-Nodulation-Cell Division (RND) TCDB:2.A.60.1.5
   prostaglandin-a1(s) [ext] + HCO3-(c) [cyto] + glutathionyl-leuc4(c) [cyto] ⇌ prostaglandin-a1(c) [cyto] + HCO3-(s) [ext] + glutathionyl-leuc4(s) [ext]

241. Resistance-Nodulation-Cell Division (RND) TCDB:2.A.60.1.5
   prostaglandin-a1(s) [ext] + HCO3-(c) [cyto] + S-glutathionyl-2-4-dinitrobenzene(c) [cyto] ⇌ prostaglandin-a1(c) [cyto] + HCO3-(s) [ext] + S-glutathionyl-2-4-dinitrobenzene(s) [ext]

242. Resistance-Nodulation-Cell Division (RND) TCDB:2.A.60.1.5
   prostaglandin-a1(s) [ext] + HCO3-(c) [cyto] + S-glutathionyl-ethacrynic-acid(c) [cyto] ⇌ prostaglandin-a1(c) [cyto] + HCO3-(s) [ext] + S-glutathionyl-ethacrynic-acid(s) [ext]

243. Resistance-Nodulation-Cell Division (RND) TCDB:2.A.60.1.5
   prostaglandin-a2(s) [ext] + HCO3-(c) [cyto] + glutathionyl-leuc4(c) [cyto] ⇌ prostaglandin-a2(c) [cyto] + HCO3-(s) [ext] + glutathionyl-leuc4(s) [ext]

244. Resistance-Nodulation-Cell Division (RND) TCDB:2.A.60.1.5
   prostaglandin-a2(s) [ext] + HCO3-(c) [cyto] + S-glutathionyl-2-4-dinitrobenzene(c) [cyto] ⇌ prostaglandin-a2(c) [cyto] + HCO3-(s) [ext] + S-glutathionyl-2-4-dinitrobenzene(s) [ext]

245. Resistance-Nodulation-Cell Division (RND) TCDB:2.A.60.1.5
   prostaglandin-a2(s) [ext] + HCO3-(c) [cyto] + S-glutathionyl-ethacrynic-acid(c) [cyto] ⇌ prostaglandin-a2(c) [cyto] + HCO3-(s) [ext] + S-glutathionyl-ethacrynic-acid(s) [ext]

246. Resistance-Nodulation-Cell Division (RND) TCDB:2.A.60.1.5
   prostaglandin-b1(s) [ext] + HCO3-(c) [cyto] + glutathionyl-leuc4(c) [cyto] ⇌ prostaglandin-b1(c) [cyto] + HCO3-(s) [ext] + glutathionyl-leuc4(s) [ext]

247. Resistance-Nodulation-Cell Division (RND) TCDB:2.A.60.1.5
   prostaglandin-b1(s) [ext] + HCO3-(c) [cyto] + S-glutathionyl-2-4-dinitrobenzene(c) [cyto] ⇌ prostaglandin-b1(c) [cyto] + HCO3-(s) [ext] + S-glutathionyl-2-4-dinitrobenzene(s) [ext]

248. Resistance-Nodulation-Cell Division (RND) TCDB:2.A.60.1.5
   prostaglandin-b1(s) [ext] + HCO3-(c) [cyto] + S-glutathionyl-ethacrynic-acid(c) [cyto] ⇌ prostaglandin-b1(c) [cyto] + HCO3-(s) [ext] + S-glutathionyl-ethacrynic-acid(s) [ext]

249. Resistance-Nodulation-Cell Division (RND) TCDB:2.A.60.1.5
   prostaglandin-b2(s) [ext] + HCO3-(c) [cyto] + glutathionyl-leuc4(c) [cyto] ⇌ prostaglandin-b2(c) [cyto] + HCO3-(s) [ext] + glutathionyl-leuc4(s) [ext]

250. Resistance-Nodulation-Cell Division (RND) TCDB:2.A.60.1.5
   prostaglandin-b2(s) [ext] + HCO3-(c) [cyto] + S-glutathionyl-2-4-dinitrobenzene(c) [cyto] ⇌ prostaglandin-b2(c) [cyto] + HCO3-(s) [ext] + S-glutathionyl-2-4-dinitrobenzene(s) [ext]

251. Resistance-Nodulation-Cell Division (RND) TCDB:2.A.60.1.5
   prostaglandin-b2(s) [ext] + HCO3-(c) [cyto] + S-glutathionyl-ethacrynic-acid(c) [cyto] ⇌ prostaglandin-b2(c) [cyto] + HCO3-(s) [ext] + S-glutathionyl-ethacrynic-acid(s) [ext]

252. Resistance-Nodulation-Cell Division (RND) TCDB:2.A.60.1.5
   prostaglandin-c1(s) [ext] + HCO3-(c) [cyto] + glutathionyl-leuc4(c) [cyto] ⇌ prostaglandin-c1(c) [cyto] + HCO3-(s) [ext] + glutathionyl-leuc4(s) [ext]

253. Resistance-Nodulation-Cell Division (RND) TCDB:2.A.60.1.5
   prostaglandin-c1(s) [ext] + HCO3-(c) [cyto] + S-glutathionyl-2-4-dinitrobenzene(c) [cyto] ⇌ prostaglandin-c1(c) [cyto] + HCO3-(s) [ext] + S-glutathionyl-2-4-dinitrobenzene(s) [ext]

254. Resistance-Nodulation-Cell Division (RND) TCDB:2.A.60.1.5
   prostaglandin-c1(s) [ext] + HCO3-(c) [cyto] + S-glutathionyl-ethacrynic-acid(c) [cyto] ⇌ prostaglandin-c1(c) [cyto] + HCO3-(s) [ext] + S-glutathionyl-ethacrynic-acid(s) [ext]

255. Resistance-Nodulation-Cell Division (RND) TCDB:2.A.60.1.5
   prostaglandin-c2(s) [ext] + HCO3-(c) [cyto] + glutathionyl-leuc4(c) [cyto] ⇌ prostaglandin-c2(c) [cyto] + HCO3-(s) [ext] + glutathionyl-leuc4(s) [ext]

256. Resistance-Nodulation-Cell Division (RND) TCDB:2.A.60.1.5
   prostaglandin-c2(s) [ext] + HCO3-(c) [cyto] + S-glutathionyl-2-4-dinitrobenzene(c) [cyto] ⇌ prostaglandin-c2(c) [cyto] + HCO3-(s) [ext] + S-glutathionyl-2-4-dinitrobenzene(s) [ext]

257. Resistance-Nodulation-Cell Division (RND) TCDB:2.A.60.1.5
   prostaglandin-c2(s) [ext] + HCO3-(c) [cyto] + S-glutathionyl-ethacrynic-acid(c) [cyto] ⇌ prostaglandin-c2(c) [cyto] + HCO3-(s) [ext] + S-glutathionyl-ethacrynic-acid(s) [ext]

258. Resistance-Nodulation-Cell Division (RND) TCDB:2.A.60.1.5
   prostaglandin-d1(s) [ext] + HCO3-(c) [cyto] + glutathionyl-leuc4(c) [cyto] ⇌ prostaglandin-d1(c) [cyto] + HCO3-(s) [ext] + glutathionyl-leuc4(s) [ext]

259. Resistance-Nodulation-Cell Division (RND) TCDB:2.A.60.1.5
   prostaglandin-d1(s) [ext] + HCO3-(c) [cyto] + S-glutathionyl-2-4-dinitrobenzene(c) [cyto] ⇌ prostaglandin-d1(c) [cyto] + HCO3-(s) [ext] + S-glutathionyl-2-4-dinitrobenzene(s) [ext]

260. Resistance-Nodulation-Cell Division (RND) TCDB:2.A.60.1.5
   prostaglandin-d1(s) [ext] + HCO3-(c) [cyto] + S-glutathionyl-ethacrynic-acid(c) [cyto] ⇌ prostaglandin-d1(c) [cyto] + HCO3-(s) [ext] + S-glutathionyl-ethacrynic-acid(s) [ext]

261. Resistance-Nodulation-Cell Division (RND) TCDB:2.A.60.1.5
   prostaglandin-d2(s) [ext] + HCO3-(c) [cyto] + glutathionyl-leuc4(c) [cyto] ⇌ prostaglandin-d2(c) [cyto] + HCO3-(s) [ext] + glutathionyl-leuc4(s) [ext]

262. Resistance-Nodulation-Cell Division (RND) TCDB:2.A.60.1.5
   prostaglandin-d2(s) [ext] + HCO3-(c) [cyto] + S-glutathionyl-2-4-dinitrobenzene(c) [cyto] ⇌ prostaglandin-d2(c) [cyto] + HCO3-(s) [ext] + S-glutathionyl-2-4-dinitrobenzene(s) [ext]

263. Resistance-Nodulation-Cell Division (RND) TCDB:2.A.60.1.5
   prostaglandin-d2(s) [ext] + HCO3-(c) [cyto] + S-glutathionyl-ethacrynic-acid(c) [cyto] ⇌ prostaglandin-d2(c) [cyto] + HCO3-(s) [ext] + S-glutathionyl-ethacrynic-acid(s) [ext]

264. Resistance-Nodulation-Cell Division (RND) TCDB:2.A.60.1.5
   prostaglandin-d3(s) [ext] + HCO3-(c) [cyto] + glutathionyl-leuc4(c) [cyto] ⇌ prostaglandin-d3(c) [cyto] + HCO3-(s) [ext] + glutathionyl-leuc4(s) [ext]

265. Resistance-Nodulation-Cell Division (RND) TCDB:2.A.60.1.5
   prostaglandin-d3(s) [ext] + HCO3-(c) [cyto] + S-glutathionyl-2-4-dinitrobenzene(c) [cyto] ⇌ prostaglandin-d3(c) [cyto] + HCO3-(s) [ext] + S-glutathionyl-2-4-dinitrobenzene(s) [ext]

266. Resistance-Nodulation-Cell Division (RND) TCDB:2.A.60.1.5
   prostaglandin-d3(s) [ext] + HCO3-(c) [cyto] + S-glutathionyl-ethacrynic-acid(c) [cyto] ⇌ prostaglandin-d3(c) [cyto] + HCO3-(s) [ext] + S-glutathionyl-ethacrynic-acid(s) [ext]

267. Resistance-Nodulation-Cell Division (RND) TCDB:2.A.60.1.5
   prostaglandin-e1(s) [ext] + HCO3-(c) [cyto] + glutathionyl-leuc4(c) [cyto] ⇌ prostaglandin-e1(c) [cyto] + HCO3-(s) [ext] + glutathionyl-leuc4(s) [ext]

268. Resistance-Nodulation-Cell Division (RND) TCDB:2.A.60.1.5
   prostaglandin-e1(s) [ext] + HCO3-(c) [cyto] + S-glutathionyl-2-4-dinitrobenzene(c) [cyto] ⇌ prostaglandin-e1(c) [cyto] + HCO3-(s) [ext] + S-glutathionyl-2-4-dinitrobenzene(s) [ext]

269. Resistance-Nodulation-Cell Division (RND) TCDB:2.A.60.1.5
   prostaglandin-e1(s) [ext] + HCO3-(c) [cyto] + S-glutathionyl-ethacrynic-acid(c) [cyto] ⇌ prostaglandin-e1(c) [cyto] + HCO3-(s) [ext] + S-glutathionyl-ethacrynic-acid(s) [ext]

270. Resistance-Nodulation-Cell Division (RND) TCDB:2.A.60.1.5
   prostaglandin-e3(s) [ext] + HCO3-(c) [cyto] + glutathionyl-leuc4(c) [cyto] ⇌ prostaglandin-e3(c) [cyto] + HCO3-(s) [ext] + glutathionyl-leuc4(s) [ext]

271. Resistance-Nodulation-Cell Division (RND) TCDB:2.A.60.1.5
   prostaglandin-e3(s) [ext] + HCO3-(c) [cyto] + S-glutathionyl-2-4-dinitrobenzene(c) [cyto] ⇌ prostaglandin-e3(c) [cyto] + HCO3-(s) [ext] + S-glutathionyl-2-4-dinitrobenzene(s) [ext]

272. Resistance-Nodulation-Cell Division (RND) TCDB:2.A.60.1.5
   prostaglandin-e3(s) [ext] + HCO3-(c) [cyto] + S-glutathionyl-ethacrynic-acid(c) [cyto] ⇌ prostaglandin-e3(c) [cyto] + HCO3-(s) [ext] + S-glutathionyl-ethacrynic-acid(s) [ext]

273. Resistance-Nodulation-Cell Division (RND) TCDB:2.A.60.1.5
   prostaglandin-f1alpha(s) [ext] + HCO3-(c) [cyto] + glutathionyl-leuc4(c) [cyto] ⇌ prostaglandin-f1alpha(c) [cyto] + HCO3-(s) [ext] + glutathionyl-leuc4(s) [ext]

274. Resistance-Nodulation-Cell Division (RND) TCDB:2.A.60.1.5
   prostaglandin-f1alpha(s) [ext] + HCO3-(c) [cyto] + S-glutathionyl-2-4-dinitrobenzene(c) [cyto] ⇌ prostaglandin-f1alpha(c) [cyto] + HCO3-(s) [ext] + S-glutathionyl-2-4-dinitrobenzene(s) [ext]

275. Resistance-Nodulation-Cell Division (RND) TCDB:2.A.60.1.5
   prostaglandin-f1alpha(s) [ext] + HCO3-(c) [cyto] + S-glutathionyl-ethacrynic-acid(c) [cyto] ⇌ prostaglandin-f1alpha(c) [cyto] + HCO3-(s) [ext] + S-glutathionyl-ethacrynic-acid(s) [ext]

276. Resistance-Nodulation-Cell Division (RND) TCDB:2.A.60.1.5
   prostaglandin-f2alpha(s) [ext] + HCO3-(c) [cyto] + glutathionyl-leuc4(c) [cyto] ⇌ prostaglandin-f2alpha(c) [cyto] + HCO3-(s) [ext] + glutathionyl-leuc4(s) [ext]

277. Resistance-Nodulation-Cell Division (RND) TCDB:2.A.60.1.5
   prostaglandin-f2alpha(s) [ext] + HCO3-(c) [cyto] + S-glutathionyl-2-4-dinitrobenzene(c) [cyto] ⇌ prostaglandin-f2alpha(c) [cyto] + HCO3-(s) [ext] + S-glutathionyl-2-4-dinitrobenzene(s) [ext]

278. Resistance-Nodulation-Cell Division (RND) TCDB:2.A.60.1.5
   prostaglandin-f2alpha(s) [ext] + HCO3-(c) [cyto] + S-glutathionyl-ethacrynic-acid(c) [cyto] ⇌ prostaglandin-f2alpha(c) [cyto] + HCO3-(s) [ext] + S-glutathionyl-ethacrynic-acid(s) [ext]

279. Resistance-Nodulation-Cell Division (RND) TCDB:2.A.60.1.5
   prostaglandin-f2beta(s) [ext] + HCO3-(c) [cyto] + glutathionyl-leuc4(c) [cyto] ⇌ prostaglandin-f2beta(c) [cyto] + HCO3-(s) [ext] + glutathionyl-leuc4(s) [ext]

280. Resistance-Nodulation-Cell Division (RND) TCDB:2.A.60.1.5
   prostaglandin-f2beta(s) [ext] + HCO3-(c) [cyto] + S-glutathionyl-2-4-dinitrobenzene(c) [cyto] ⇌ prostaglandin-f2beta(c) [cyto] + HCO3-(s) [ext] + S-glutathionyl-2-4-dinitrobenzene(s) [ext]

281. Resistance-Nodulation-Cell Division (RND) TCDB:2.A.60.1.5
   prostaglandin-f2beta(s) [ext] + HCO3-(c) [cyto] + S-glutathionyl-ethacrynic-acid(c) [cyto] ⇌ prostaglandin-f2beta(c) [cyto] + HCO3-(s) [ext] + S-glutathionyl-ethacrynic-acid(s) [ext]

282. Resistance-Nodulation-Cell Division (RND) TCDB:2.A.60.1.5
   prostaglandin-g2(s) [ext] + HCO3-(c) [cyto] + glutathionyl-leuc4(c) [cyto] ⇌ prostaglandin-g2(c) [cyto] + HCO3-(s) [ext] + glutathionyl-leuc4(s) [ext]

283. Resistance-Nodulation-Cell Division (RND) TCDB:2.A.60.1.5
   prostaglandin-g2(s) [ext] + HCO3-(c) [cyto] + S-glutathionyl-2-4-dinitrobenzene(c) [cyto] ⇌ prostaglandin-g2(c) [cyto] + HCO3-(s) [ext] + S-glutathionyl-2-4-dinitrobenzene(s) [ext]

284. Resistance-Nodulation-Cell Division (RND) TCDB:2.A.60.1.5
   prostaglandin-g2(s) [ext] + HCO3-(c) [cyto] + S-glutathionyl-ethacrynic-acid(c) [cyto] ⇌ prostaglandin-g2(c) [cyto] + HCO3-(s) [ext] + S-glutathionyl-ethacrynic-acid(s) [ext]

285. Resistance-Nodulation-Cell Division (RND) TCDB:2.A.60.1.5
   prostaglandin-h2(s) [ext] + HCO3-(c) [cyto] + glutathionyl-leuc4(c) [cyto] ⇌ prostaglandin-h2(c) [cyto] + HCO3-(s) [ext] + glutathionyl-leuc4(s) [ext]

286. Resistance-Nodulation-Cell Division (RND) TCDB:2.A.60.1.5
   prostaglandin-h2(s) [ext] + HCO3-(c) [cyto] + S-glutathionyl-2-4-dinitrobenzene(c) [cyto] ⇌ prostaglandin-h2(c) [cyto] + HCO3-(s) [ext] + S-glutathionyl-2-4-dinitrobenzene(s) [ext]

287. Resistance-Nodulation-Cell Division (RND) TCDB:2.A.60.1.5
   prostaglandin-h2(s) [ext] + HCO3-(c) [cyto] + S-glutathionyl-ethacrynic-acid(c) [cyto] ⇌ prostaglandin-h2(c) [cyto] + HCO3-(s) [ext] + S-glutathionyl-ethacrynic-acid(s) [ext]

288. Resistance-Nodulation-Cell Division (RND) TCDB:2.A.60.1.5
   prostaglandin-i2(s) [ext] + HCO3-(c) [cyto] + glutathionyl-leuc4(c) [cyto] ⇌ prostaglandin-i2(c) [cyto] + HCO3-(s) [ext] + glutathionyl-leuc4(s) [ext]

289. Resistance-Nodulation-Cell Division (RND) TCDB:2.A.60.1.5
   prostaglandin-i2(s) [ext] + HCO3-(c) [cyto] + S-glutathionyl-2-4-dinitrobenzene(c) [cyto] ⇌ prostaglandin-i2(c) [cyto] + HCO3-(s) [ext] + S-glutathionyl-2-4-dinitrobenzene(s) [ext]

290. Resistance-Nodulation-Cell Division (RND) TCDB:2.A.60.1.5
   prostaglandin-i2(s) [ext] + HCO3-(c) [cyto] + S-glutathionyl-ethacrynic-acid(c) [cyto] ⇌ prostaglandin-i2(c) [cyto] + HCO3-(s) [ext] + S-glutathionyl-ethacrynic-acid(s) [ext]

291. Organic anion transporter 5 Utilized transport
   prostaglandin-i2(s) [ext] ⇌ prostaglandin-i2(c) [cyto]

292. Organic anion transporter 5 Utilized transport
   prostaglandin-h2(s) [ext] ⇌ prostaglandin-h2(c) [cyto]

293. Organic anion transporter 5 Utilized transport
   prostaglandin-g2(s) [ext] ⇌ prostaglandin-g2(c) [cyto]

294. Organic anion transporter 5 Utilized transport
   prostaglandin-f2beta(s) [ext] ⇌ prostaglandin-f2beta(c) [cyto]

295. Organic anion transporter 5 Utilized transport
   prostaglandin-f1alpha(s) [ext] ⇌ prostaglandin-f1alpha(c) [cyto]

296. Organic anion transporter 5 Utilized transport
   prostaglandin-e3(s) [ext] ⇌ prostaglandin-e3(c) [cyto]

297. Organic anion transporter 5 Utilized transport
   prostaglandin-e1(s) [ext] ⇌ prostaglandin-e1(c) [cyto]

298. Organic anion transporter 5 Utilized transport
   prostaglandin-d3(s) [ext] ⇌ prostaglandin-d3(c) [cyto]

299. Organic anion transporter 5 Utilized transport
   prostaglandin-d2(s) [ext] ⇌ prostaglandin-d2(c) [cyto]

300. Organic anion transporter 5 Utilized transport
   prostaglandin-d1(s) [ext] ⇌ prostaglandin-d1(c) [cyto]

301. Organic anion transporter 5 Utilized transport
   prostaglandin-c2(s) [ext] ⇌ prostaglandin-c2(c) [cyto]

302. Organic anion transporter 5 Utilized transport
   prostaglandin-c1(s) [ext] ⇌ prostaglandin-c1(c) [cyto]

303. Proposed Fatty Acid Transporter (FAT) TCDB:4.C.1.1.5
   lauric-acid(s) [ext] ⇌ lauric-acid(c) [cyto]

304. r0974
   Pantothenate(s) [ext] + Na+(s) [ext] ⇌ Pantothenate(c) [cyto] + Na+(c) [cyto]

305. Na (+)Bile Acid Symporter Active Transport
   Taurocholate(s) [ext] + Na+(s) [ext] ⇌ Taurocholate(c) [cyto] + Na+(c) [cyto]

306. Concentrative Nucleoside Transporter (CNT) TCDB:2.A.41.2.3
   Deoxyadenosine(s) [ext] + Na+(s) [ext] ⇌ Deoxyadenosine(c) [cyto] + Na+(c) [cyto]

307. Concentrative Nucleoside Transporter (CNT) TCDB:2.A.41.2.3
   Deoxycytidine(s) [ext] + Na+(s) [ext] ⇌ Deoxycytidine(c) [cyto] + Na+(c) [cyto]

308. Concentrative Nucleoside Transporter (CNT) TCDB:2.A.41.2.4
   Na+(s) [ext] + Deoxyguanosine(s) [ext] ⇌ Na+(c) [cyto] + Deoxyguanosine(c) [cyto]

309. r1144
   Glutamate(c) [cyto] + Na+(c) [cyto] ⇌ Glutamate(s) [ext] + Na+(s) [ext]

310. Glycoside-Pentoside-Hexuronide (GPH):Cation Symporter TCDB:2.A.28.1.1
   Chenodiol(s) [ext] + 2 Na+(s) [ext] ⇌ Chenodiol(c) [cyto] + 2 Na+(c) [cyto]

311. Glycoside-Pentoside-Hexuronide (GPH):Cation Symporter TCDB:2.A.28.1.1
   Taurochenodeoxycholate(s) [ext] + 2 Na+(s) [ext] ⇌ Taurochenodeoxycholate(c) [cyto] + 2 Na+(c) [cyto]

312. Glycoside-Pentoside-Hexuronide (GPH):Cation Symporter TCDB:2.A.28.1.1
   Glycochenodeoxycholate(s) [ext] + 2 Na+(s) [ext] ⇌ Glycochenodeoxycholate(c) [cyto] + 2 Na+(c) [cyto]

313. Glycoside-Pentoside-Hexuronide (GPH):Cation Symporter TCDB:2.A.28.1.1
   taurolithocholate(s) [ext] + 2 Na+(s) [ext] ⇌ taurolithocholate(c) [cyto] + 2 Na+(c) [cyto]

314. Glycoside-Pentoside-Hexuronide (GPH):Cation Symporter TCDB:2.A.28.1.1
   glycolithocholate(s) [ext] + 2 Na+(s) [ext] ⇌ glycolithocholate(c) [cyto] + 2 Na+(c) [cyto]

315. Glycoside-Pentoside-Hexuronide (GPH):Cation Symporter TCDB:2.A.28.1.1
   tauroursodeoxycholate(s) [ext] + 2 Na+(s) [ext] ⇌ tauroursodeoxycholate(c) [cyto] + 2 Na+(c) [cyto]

316. Glycoside-Pentoside-Hexuronide (GPH):Cation Symporter TCDB:2.A.28.1.1
   glycoursodeoxycholate(s) [ext] + 2 Na+(s) [ext] ⇌ glycoursodeoxycholate(c) [cyto] + 2 Na+(c) [cyto]

317. Glycoside-Pentoside-Hexuronide (GPH):Cation Symporter TCDB:2.A.28.1.1
   sulfochenodeoxycholate(s) [ext] + 2 Na+(s) [ext] ⇌ sulfochenodeoxycholate(c) [cyto] + 2 Na+(c) [cyto]

318. Neurotransmitter:Sodium Symporter (Nss) Tcdb:2.A.22.3.3
   Taurine(s) [ext] + Na+(s) [ext] + Chloride(s) [ext] ⇌ Taurine(c) [cyto] + Na+(c) [cyto] + Chloride(c) [cyto]

319. r2137
   Chloride(s) [ext] ⇌ Chloride(c) [cyto]

320. Y+LAT2 Utilized transport
   Glycine(s) [ext] + Alanine(c) [cyto] + Na+(s) [ext] ⇌ Glycine(c) [cyto] + Alanine(s) [ext] + Na+(c) [cyto]

321. Amino Acid-Polyamine-Organocation (APC) TCDB:2.A.3.8.1
   Glycine(s) [ext] + Glutamine(c) [cyto] ⇌ Glycine(c) [cyto] + Glutamine(s) [ext]

322. Amino Acid-Polyamine-Organocation (APC) TCDB:2.A.3.8.1
   Glycine(s) [ext] + Methionine(c) [cyto] ⇌ Glycine(c) [cyto] + Methionine(s) [ext]

323. Amino Acid-Polyamine-Organocation (APC) TCDB:2.A.3.8.1
   Glycine(s) [ext] + Tryptophan(c) [cyto] ⇌ Glycine(c) [cyto] + Tryptophan(s) [ext]

324. Amino Acid-Polyamine-Organocation (APC) TCDB:2.A.3.8.1
   Glycine(s) [ext] + Phenylalanine(c) [cyto] ⇌ Glycine(c) [cyto] + Phenylalanine(s) [ext]

325. Amino Acid-Polyamine-Organocation (APC) TCDB:2.A.3.8.1
   Glycine(s) [ext] + Tyrosine(c) [cyto] ⇌ Glycine(c) [cyto] + Tyrosine(s) [ext]

326. Amino Acid-Polyamine-Organocation (APC) TCDB:2.A.3.8.1
   Glycine(s) [ext] + Leucine(c) [cyto] ⇌ Glycine(c) [cyto] + Leucine(s) [ext]

327. Amino Acid-Polyamine-Organocation (APC) TCDB:2.A.3.8.1
   Glycine(s) [ext] + Proline(c) [cyto] ⇌ Glycine(c) [cyto] + Proline(s) [ext]

328. Amino Acid-Polyamine-Organocation (APC) TCDB:2.A.3.8.1
   Glycine(s) [ext] + Asparagine(c) [cyto] ⇌ Glycine(c) [cyto] + Asparagine(s) [ext]

329. Amino Acid-Polyamine-Organocation (APC) TCDB:2.A.3.8.1
   Glycine(s) [ext] + Valine(c) [cyto] ⇌ Glycine(c) [cyto] + Valine(s) [ext]

330. Amino Acid-Polyamine-Organocation (APC) TCDB:2.A.3.8.1
   Glycine(s) [ext] + Homoserine(c) [cyto] ⇌ Glycine(c) [cyto] + Homoserine(s) [ext]

331. Amino Acid-Polyamine-Organocation (APC) TCDB:2.A.3.8.1
   Glycine(s) [ext] + Isoleucine(c) [cyto] ⇌ Glycine(c) [cyto] + Isoleucine(s) [ext]

332. Y+LAT2 Utilized transport
   Glycine(s) [ext] + Glutamine(c) [cyto] + Na+(s) [ext] ⇌ Glycine(c) [cyto] + Glutamine(s) [ext] + Na+(c) [cyto]

333. Y+LAT2 Utilized transport
   Glycine(s) [ext] + Serine(c) [cyto] + Na+(s) [ext] ⇌ Glycine(c) [cyto] + Serine(s) [ext] + Na+(c) [cyto]

334. Y+LAT2 Utilized transport
   Glycine(s) [ext] + Methionine(c) [cyto] + Na+(s) [ext] ⇌ Glycine(c) [cyto] + Methionine(s) [ext] + Na+(c) [cyto]

335. Y+LAT2 Utilized transport
   Glycine(s) [ext] + Tryptophan(c) [cyto] + Na+(s) [ext] ⇌ Glycine(c) [cyto] + Tryptophan(s) [ext] + Na+(c) [cyto]

336. Y+LAT2 Utilized transport
   Glycine(s) [ext] + Phenylalanine(c) [cyto] + Na+(s) [ext] ⇌ Glycine(c) [cyto] + Phenylalanine(s) [ext] + Na+(c) [cyto]

337. Y+LAT2 Utilized transport
   Glycine(s) [ext] + Tyrosine(c) [cyto] + Na+(s) [ext] ⇌ Glycine(c) [cyto] + Tyrosine(s) [ext] + Na+(c) [cyto]

338. Y+LAT2 Utilized transport
   Glycine(s) [ext] + Cysteine(c) [cyto] + Na+(s) [ext] ⇌ Glycine(c) [cyto] + Cysteine(s) [ext] + Na+(c) [cyto]

339. Y+LAT2 Utilized transport
   Glycine(s) [ext] + Leucine(c) [cyto] + Na+(s) [ext] ⇌ Glycine(c) [cyto] + Leucine(s) [ext] + Na+(c) [cyto]

340. Y+LAT2 Utilized transport
   Glycine(s) [ext] + Proline(c) [cyto] + Na+(s) [ext] ⇌ Glycine(c) [cyto] + Proline(s) [ext] + Na+(c) [cyto]

341. Y+LAT2 Utilized transport
   Glycine(s) [ext] + Asparagine(c) [cyto] + Na+(s) [ext] ⇌ Glycine(c) [cyto] + Asparagine(s) [ext] + Na+(c) [cyto]

342. Y+LAT2 Utilized transport
   Glycine(s) [ext] + Valine(c) [cyto] + Na+(s) [ext] ⇌ Glycine(c) [cyto] + Valine(s) [ext] + Na+(c) [cyto]

343. Y+LAT2 Utilized transport
   Glycine(s) [ext] + Threonine(c) [cyto] + Na+(s) [ext] ⇌ Glycine(c) [cyto] + Threonine(s) [ext] + Na+(c) [cyto]

344. Y+LAT2 Utilized transport
   Glycine(s) [ext] + Homoserine(c) [cyto] + Na+(s) [ext] ⇌ Glycine(c) [cyto] + Homoserine(s) [ext] + Na+(c) [cyto]

345. Y+LAT2 Utilized transport
   Glycine(s) [ext] + Isoleucine(c) [cyto] + Na+(s) [ext] ⇌ Glycine(c) [cyto] + Isoleucine(s) [ext] + Na+(c) [cyto]

346. Y+LAT2 Utilized transport
   Alanine(s) [ext] + Glycine(c) [cyto] + Na+(s) [ext] ⇌ Alanine(c) [cyto] + Glycine(s) [ext] + Na+(c) [cyto]

347. Y+LAT2 Utilized transport
   Glutamine(s) [ext] + Glycine(c) [cyto] + Na+(s) [ext] ⇌ Glutamine(c) [cyto] + Glycine(s) [ext] + Na+(c) [cyto]

348. Y+LAT2 Utilized transport
   Serine(s) [ext] + Glycine(c) [cyto] + Na+(s) [ext] ⇌ Serine(c) [cyto] + Glycine(s) [ext] + Na+(c) [cyto]

349. Y+LAT2 Utilized transport
   Methionine(s) [ext] + Glycine(c) [cyto] + Na+(s) [ext] ⇌ Methionine(c) [cyto] + Glycine(s) [ext] + Na+(c) [cyto]

350. Y+LAT2 Utilized transport
   Tryptophan(s) [ext] + Glycine(c) [cyto] + Na+(s) [ext] ⇌ Tryptophan(c) [cyto] + Glycine(s) [ext] + Na+(c) [cyto]

351. Y+LAT2 Utilized transport
   Phenylalanine(s) [ext] + Glycine(c) [cyto] + Na+(s) [ext] ⇌ Phenylalanine(c) [cyto] + Glycine(s) [ext] + Na+(c) [cyto]

352. Y+LAT2 Utilized transport
   Tyrosine(s) [ext] + Glycine(c) [cyto] + Na+(s) [ext] ⇌ Tyrosine(c) [cyto] + Glycine(s) [ext] + Na+(c) [cyto]

353. Y+LAT2 Utilized transport
   Cysteine(s) [ext] + Glycine(c) [cyto] + Na+(s) [ext] ⇌ Cysteine(c) [cyto] + Glycine(s) [ext] + Na+(c) [cyto]

354. Y+LAT2 Utilized transport
   Leucine(s) [ext] + Glycine(c) [cyto] + Na+(s) [ext] ⇌ Leucine(c) [cyto] + Glycine(s) [ext] + Na+(c) [cyto]

355. Y+LAT2 Utilized transport
   Proline(s) [ext] + Glycine(c) [cyto] + Na+(s) [ext] ⇌ Proline(c) [cyto] + Glycine(s) [ext] + Na+(c) [cyto]

356. Y+LAT2 Utilized transport
   Asparagine(s) [ext] + Glycine(c) [cyto] + Na+(s) [ext] ⇌ Asparagine(c) [cyto] + Glycine(s) [ext] + Na+(c) [cyto]

357. Y+LAT2 Utilized transport
   Valine(s) [ext] + Glycine(c) [cyto] + Na+(s) [ext] ⇌ Valine(c) [cyto] + Glycine(s) [ext] + Na+(c) [cyto]

358. Y+LAT2 Utilized transport
   Threonine(s) [ext] + Glycine(c) [cyto] + Na+(s) [ext] ⇌ Threonine(c) [cyto] + Glycine(s) [ext] + Na+(c) [cyto]

359. Y+LAT2 Utilized transport
   Homoserine(s) [ext] + Glycine(c) [cyto] + Na+(s) [ext] ⇌ Homoserine(c) [cyto] + Glycine(s) [ext] + Na+(c) [cyto]

360. Y+LAT2 Utilized transport
   Isoleucine(s) [ext] + Glycine(c) [cyto] + Na+(s) [ext] ⇌ Isoleucine(c) [cyto] + Glycine(s) [ext] + Na+(c) [cyto]

361. Y+LAT2 Utilized transport
   Glycine(s) [ext] + Na+(s) [ext] + Lysine(c) [cyto] ⇌ Glycine(c) [cyto] + Na+(c) [cyto] + Lysine(s) [ext]

362. Y+LAT2 Utilized transport
   Glycine(s) [ext] + Na+(s) [ext] + Arginine(c) [cyto] ⇌ Glycine(c) [cyto] + Na+(c) [cyto] + Arginine(s) [ext]

363. Y+LAT2 Utilized transport
   Glycine(s) [ext] + Na+(s) [ext] + Ornithine(c) [cyto] ⇌ Glycine(c) [cyto] + Na+(c) [cyto] + Ornithine(s) [ext]

364. Y+LAT2 Utilized transport
   Glycine(s) [ext] + Na+(s) [ext] + Histidine(c) [cyto] ⇌ Glycine(c) [cyto] + Na+(c) [cyto] + Histidine(s) [ext]

365. Y+LAT2 Utilized transport
   Glycine(s) [ext] + Na+(s) [ext] + Citrulline(c) [cyto] ⇌ Glycine(c) [cyto] + Na+(c) [cyto] + Citrulline(s) [ext]

366. Amino Acid-Polyamine-Organocation (APC) TCDB:2.A.3.8.15
   Lysine(s) [ext] + Glycine(c) [cyto] ⇌ Lysine(c) [cyto] + Glycine(s) [ext]

367. Amino Acid-Polyamine-Organocation (APC) TCDB:2.A.3.8.15
   Arginine(s) [ext] + Glycine(c) [cyto] ⇌ Arginine(c) [cyto] + Glycine(s) [ext]

368. Amino Acid-Polyamine-Organocation (APC) TCDB:2.A.3.8.15
   Ornithine(s) [ext] + Glycine(c) [cyto] ⇌ Ornithine(c) [cyto] + Glycine(s) [ext]

369. Amino Acid-Polyamine-Organocation (APC) TCDB:2.A.3.8.15
   Histidine(s) [ext] + Glycine(c) [cyto] ⇌ Histidine(c) [cyto] + Glycine(s) [ext]

370. Amino Acid-Polyamine-Organocation (APC) TCDB:2.A.3.8.15
   Citrulline(s) [ext] + Glycine(c) [cyto] ⇌ Citrulline(c) [cyto] + Glycine(s) [ext]

371. Amino Acid-Polyamine-Organocation (APC) TCDB:2.A.3.3.2
   Citrulline(c) [cyto] ⇌ Citrulline(s) [ext]

Subsystem: Transport, extracellular